A KEGG organism pathway
Organism: Ochotona curzoniae (black-lipped pika) (Eukaryotes > Animals > Mammals > Lagomorpha) (part 1 of 12)
Derived from the reference map by orthology, which does not show that the pathway is active here.

[Reaction sequence 1]
1. Acetyl-[acyl-carrier protein] + Malonyl-[acyl-carrier protein] <=> Acetoacetyl-[acp]. Acetyl-[acyl-carrier protein] + Malonyl-[acyl-carrier protein] <=> Acetoacetyl-[acp] + CO2 + Acyl-carrier protein (R04355, EC 2.3.1.179, 2.3.1.85). Catalysed by fatty acid synthase, animal type: FASN (121162599); 3-oxoacyl-[acyl-carrier-protein] synthase II: OXSM (121145042).
2. Acetoacetyl-[acp] <=> (3R)-3-Hydroxybutanoyl-[acyl-carrier protein]. (3R)-3-Hydroxybutanoyl-[acyl-carrier protein] + NADP+ <=> Acetoacetyl-[acp] + NADPH + H+ (R04533, EC 2.3.1.85, 1.1.1.-). Catalysed by fatty acid synthase, animal type: FASN; carbonyl reductase 4 / 3-oxoacyl-[acyl-carrier protein] reductase beta subunit: CBR4 (121146428).
3. (3R)-3-Hydroxybutanoyl-[acyl-carrier protein] <=> But-2-enoyl-[acyl-carrier protein]. (3R)-3-Hydroxybutanoyl-[acyl-carrier protein] <=> But-2-enoyl-[acyl-carrier protein] + H2O (R04428, EC 2.3.1.85, 4.2.1.-). Catalysed by fatty acid synthase, animal type: FASN; 3-hydroxyacyl-thioester dehydratase, animal type: HTD2 (121165806).
4. But-2-enoyl-[acyl-carrier protein] <=> Butyryl-[acp]. Butyryl-[acp] + NADP+ <=> But-2-enoyl-[acyl-carrier protein] + NADPH + H+ (R04430, EC 2.3.1.85, 1.3.1.-). Catalysed by fatty acid synthase, animal type: FASN; mitochondrial enoyl-[acyl-carrier protein] reductase / trans-2-enoyl-CoA reductase: MECR (121152175).
5. Butyryl-[acp] + Malonyl-[acyl-carrier protein] <=> 3-Oxohexanoyl-[acp]. Butyryl-[acp] + Malonyl-[acyl-carrier protein] <=> 3-Oxohexanoyl-[acp] + CO2 + Acyl-carrier protein (R04952, EC 2.3.1.179, 2.3.1.85). Catalysed by fatty acid synthase, animal type: FASN; 3-oxoacyl-[acyl-carrier-protein] synthase II: OXSM.
6. 3-Oxohexanoyl-[acp] <=> (3R)-3-Hydroxyhexanoyl-[acyl-carrier protein]. (3R)-3-Hydroxyhexanoyl-[acyl-carrier protein] + NADP+ <=> 3-Oxohexanoyl-[acp] + NADPH + H+ (R04953, EC 2.3.1.85, 1.1.1.-). Catalysed by fatty acid synthase, animal type: FASN; carbonyl reductase 4 / 3-oxoacyl-[acyl-carrier protein] reductase beta subunit: CBR4.
7. (3R)-3-Hydroxyhexanoyl-[acyl-carrier protein] <=> trans-Hex-2-enoyl-[acp]. (3R)-3-Hydroxyhexanoyl-[acyl-carrier protein] <=> trans-Hex-2-enoyl-[acp] + H2O (R04954, EC 2.3.1.85, 4.2.1.-). Catalysed by fatty acid synthase, animal type: FASN; 3-hydroxyacyl-thioester dehydratase, animal type: HTD2.
8. trans-Hex-2-enoyl-[acp] <=> Hexanoyl-[acp]. Hexanoyl-[acp] + NADP+ <=> trans-Hex-2-enoyl-[acp] + NADPH + H+ (R04956, EC 2.3.1.85, 1.3.1.-). Catalysed by fatty acid synthase, animal type: FASN; mitochondrial enoyl-[acyl-carrier protein] reductase / trans-2-enoyl-CoA reductase: MECR.
9. Hexanoyl-[acp] + Malonyl-[acyl-carrier protein] <=> 3-Oxooctanoyl-[acp]. Hexanoyl-[acp] + Malonyl-[acyl-carrier protein] <=> 3-Oxooctanoyl-[acp] + CO2 + Acyl-carrier protein (R04957, EC 2.3.1.179, 2.3.1.85). Catalysed by fatty acid synthase, animal type: FASN; 3-oxoacyl-[acyl-carrier-protein] synthase II: OXSM.
10. 3-Oxooctanoyl-[acp] <=> (3R)-3-Hydroxyoctanoyl-[acyl-carrier protein]. (3R)-3-Hydroxyoctanoyl-[acyl-carrier protein] + NADP+ <=> 3-Oxooctanoyl-[acp] + NADPH + H+ (R04536, EC 2.3.1.85, 1.1.1.-). Catalysed by fatty acid synthase, animal type: FASN; carbonyl reductase 4 / 3-oxoacyl-[acyl-carrier protein] reductase beta subunit: CBR4.
11. (3R)-3-Hydroxyoctanoyl-[acyl-carrier protein] <=> trans-Oct-2-enoyl-[acp]. (3R)-3-Hydroxyoctanoyl-[acyl-carrier protein] <=> trans-Oct-2-enoyl-[acp] + H2O (R04537, EC 2.3.1.85, 4.2.1.-). Catalysed by fatty acid synthase, animal type: FASN; 3-hydroxyacyl-thioester dehydratase, animal type: HTD2.
12. trans-Oct-2-enoyl-[acp] <=> Octanoyl-[acp]. Octanoyl-[acp] + NADP+ <=> trans-Oct-2-enoyl-[acp] + NADPH + H+ (R04959, EC 2.3.1.85, 1.3.1.-). Catalysed by fatty acid synthase, animal type: FASN; mitochondrial enoyl-[acyl-carrier protein] reductase / trans-2-enoyl-CoA reductase: MECR.
13. Octanoyl-[acp] + Malonyl-[acyl-carrier protein] <=> 3-Oxodecanoyl-[acp]. Octanoyl-[acp] + Malonyl-[acyl-carrier protein] <=> 3-Oxodecanoyl-[acp] + CO2 + Acyl-carrier protein (R04960, EC 2.3.1.179, 2.3.1.85). Catalysed by fatty acid synthase, animal type: FASN; 3-oxoacyl-[acyl-carrier-protein] synthase II: OXSM.
14. 3-Oxodecanoyl-[acp] <=> (3R)-3-Hydroxydecanoyl-[acyl-carrier protein]. (3R)-3-Hydroxydecanoyl-[acyl-carrier protein] + NADP+ <=> 3-Oxodecanoyl-[acp] + NADPH (R04534, EC 2.3.1.85, 1.1.1.-). Catalysed by fatty acid synthase, animal type: FASN; carbonyl reductase 4 / 3-oxoacyl-[acyl-carrier protein] reductase beta subunit: CBR4.
15. (3R)-3-Hydroxydecanoyl-[acyl-carrier protein] <=> trans-Dec-2-enoyl-[acp]. (3R)-3-Hydroxydecanoyl-[acyl-carrier protein] <=> trans-Dec-2-enoyl-[acp] + H2O (R04535, EC 2.3.1.85, 4.2.1.-). Catalysed by fatty acid synthase, animal type: FASN; 3-hydroxyacyl-thioester dehydratase, animal type: HTD2.
16. trans-Dec-2-enoyl-[acp] <=> Decanoyl-[acp]. Decanoyl-[acp] + NADP+ <=> trans-Dec-2-enoyl-[acp] + NADPH + H+ (R04962, EC 2.3.1.85, 1.3.1.-). Catalysed by fatty acid synthase, animal type: FASN; mitochondrial enoyl-[acyl-carrier protein] reductase / trans-2-enoyl-CoA reductase: MECR.
17. Decanoyl-[acp] + Malonyl-[acyl-carrier protein] <=> 3-Oxododecanoyl-[acp]. Decanoyl-[acp] + Malonyl-[acyl-carrier protein] <=> 3-Oxododecanoyl-[acp] + CO2 + Acyl-carrier protein (R04963, EC 2.3.1.179, 2.3.1.85). Catalysed by fatty acid synthase, animal type: FASN; 3-oxoacyl-[acyl-carrier-protein] synthase II: OXSM.
18. 3-Oxododecanoyl-[acp] <=> (3R)-3-Hydroxydodecanoyl-[acyl-carrier protein]. (3R)-3-Hydroxydodecanoyl-[acyl-carrier protein] + NADP+ <=> 3-Oxododecanoyl-[acp] + NADPH + H+ (R04964, EC 2.3.1.85, 1.1.1.-). Catalysed by fatty acid synthase, animal type: FASN; carbonyl reductase 4 / 3-oxoacyl-[acyl-carrier protein] reductase beta subunit: CBR4.
19. (3R)-3-Hydroxydodecanoyl-[acyl-carrier protein] <=> trans-Dodec-2-enoyl-[acp]. (3R)-3-Hydroxydodecanoyl-[acyl-carrier protein] <=> trans-Dodec-2-enoyl-[acp] + H2O (R04965, EC 2.3.1.85, 4.2.1.-). Catalysed by fatty acid synthase, animal type: FASN; 3-hydroxyacyl-thioester dehydratase, animal type: HTD2.
20. trans-Dodec-2-enoyl-[acp] <=> Dodecanoyl-[acyl-carrier protein]. Dodecanoyl-[acyl-carrier protein] + NADP+ <=> trans-Dodec-2-enoyl-[acp] + NADPH + H+ (R04725, EC 2.3.1.85, 1.3.1.-). Catalysed by fatty acid synthase, animal type: FASN; mitochondrial enoyl-[acyl-carrier protein] reductase / trans-2-enoyl-CoA reductase: MECR.
21. Dodecanoyl-[acyl-carrier protein] + Malonyl-[acyl-carrier protein] <=> 3-Oxotetradecanoyl-[acp]. Dodecanoyl-[acyl-carrier protein] + Malonyl-[acyl-carrier protein] <=> 3-Oxotetradecanoyl-[acp] + CO2 + Acyl-carrier protein (R04726, EC 2.3.1.179, 2.3.1.85). Catalysed by fatty acid synthase, animal type: FASN; 3-oxoacyl-[acyl-carrier-protein] synthase II: OXSM.
22. 3-Oxotetradecanoyl-[acp] <=> (3R)-3-Hydroxytetradecanoyl-[acyl-carrier protein]. (3R)-3-Hydroxytetradecanoyl-[acyl-carrier protein] + NADP+ <=> 3-Oxotetradecanoyl-[acp] + NADPH + H+ (R04566, EC 2.3.1.85, 1.1.1.-). Catalysed by fatty acid synthase, animal type: FASN; carbonyl reductase 4 / 3-oxoacyl-[acyl-carrier protein] reductase beta subunit: CBR4.
23. (3R)-3-Hydroxytetradecanoyl-[acyl-carrier protein] <=> trans-Tetradec-2-enoyl-[acp]. (3R)-3-Hydroxytetradecanoyl-[acyl-carrier protein] <=> trans-Tetradec-2-enoyl-[acp] + H2O (R04568, EC 2.3.1.85, 4.2.1.-). Catalysed by fatty acid synthase, animal type: FASN; 3-hydroxyacyl-thioester dehydratase, animal type: HTD2.
24. trans-Tetradec-2-enoyl-[acp] <=> Tetradecanoyl-[acp]. Tetradecanoyl-[acp] + NADP+ <=> trans-Tetradec-2-enoyl-[acp] + NADPH + H+ (R04967, EC 2.3.1.85, 1.3.1.-). Catalysed by fatty acid synthase, animal type: FASN; mitochondrial enoyl-[acyl-carrier protein] reductase / trans-2-enoyl-CoA reductase: MECR.
25. Tetradecanoyl-[acp] + Malonyl-[acyl-carrier protein] <=> 3-Oxohexadecanoyl-[acp]. Tetradecanoyl-[acp] + Malonyl-[acyl-carrier protein] <=> 3-Oxohexadecanoyl-[acp] + CO2 + Acyl-carrier protein (R04968, EC 2.3.1.179, 2.3.1.85). Catalysed by fatty acid synthase, animal type: FASN; 3-oxoacyl-[acyl-carrier-protein] synthase II: OXSM.
26. 3-Oxohexadecanoyl-[acp] <=> (3R)-3-Hydroxypalmitoyl-[acyl-carrier protein]. (3R)-3-Hydroxypalmitoyl-[acyl-carrier protein] + NADP+ <=> 3-Oxohexadecanoyl-[acp] + NADPH + H+ (R04543, EC 2.3.1.85, 1.1.1.-). Catalysed by fatty acid synthase, animal type: FASN; carbonyl reductase 4 / 3-oxoacyl-[acyl-carrier protein] reductase beta subunit: CBR4.
27. (3R)-3-Hydroxypalmitoyl-[acyl-carrier protein] <=> trans-Hexadec-2-enoyl-[acp]. (3R)-3-Hydroxypalmitoyl-[acyl-carrier protein] <=> trans-Hexadec-2-enoyl-[acp] + H2O (R04544, EC 2.3.1.85, 4.2.1.-). Catalysed by fatty acid synthase, animal type: FASN; 3-hydroxyacyl-thioester dehydratase, animal type: HTD2.
28. trans-Hexadec-2-enoyl-[acp] <=> Hexadecanoyl-[acp]. Hexadecanoyl-[acp] + NADP+ <=> trans-Hexadec-2-enoyl-[acp] + NADPH + H+ (R04970, EC 2.3.1.85, 1.3.1.-). Catalysed by fatty acid synthase, animal type: FASN; mitochondrial enoyl-[acyl-carrier protein] reductase / trans-2-enoyl-CoA reductase: MECR.

[Reaction sequence 2]
1. Palmitoyl-CoA <=> trans-Hexadec-2-enoyl-CoA. Palmitoyl-CoA + FAD <=> trans-Hexadec-2-enoyl-CoA + FADH2 (R01279, EC 1.3.3.6, 1.3.8.7, 1.3.8.8, 1.3.8.9). Catalysed by acyl-CoA oxidase: ACOX3 (121146652), ACOX1 (121162555); acyl-CoA dehydrogenase: ACADM (121161048); long-chain-acyl-CoA dehydrogenase: ACADL (121159446); very long chain acyl-CoA dehydrogenase: ACADVL (121169699).
2. trans-Hexadec-2-enoyl-CoA <=> (S)-3-Hydroxyhexadecanoyl-CoA. (S)-3-Hydroxyhexadecanoyl-CoA <=> trans-Hexadec-2-enoyl-CoA + H2O (R04738, EC 4.2.1.17). Catalysed by enoyl-CoA hydratase: ECHS1 (121164038); enoyl-CoA hydratase / 3-hydroxyacyl-CoA dehydrogenase / 3,2-trans-enoyl-CoA isomerase: EHHADH (121171334); enoyl-CoA hydratase / long-chain 3-hydroxyacyl-CoA dehydrogenase: HADHA (121164735).
3. (S)-3-Hydroxyhexadecanoyl-CoA <=> 3-Oxopalmitoyl-CoA. (S)-3-Hydroxyhexadecanoyl-CoA + NAD+ <=> 3-Oxopalmitoyl-CoA + NADH + H+ (R04737, EC 1.1.1.211, 1.1.1.35). Catalysed by 3-hydroxyacyl-CoA dehydrogenase: HADH (121147086); enoyl-CoA hydratase / 3-hydroxyacyl-CoA dehydrogenase / 3,2-trans-enoyl-CoA isomerase: EHHADH; enoyl-CoA hydratase / long-chain 3-hydroxyacyl-CoA dehydrogenase: HADHA.
4. 3-Oxopalmitoyl-CoA <=> Tetradecanoyl-CoA + Acetyl-CoA. Tetradecanoyl-CoA + Acetyl-CoA <=> CoA + 3-Oxopalmitoyl-CoA (R03991, EC 2.3.1.16). Catalysed by acetyl-CoA acyltransferase 2: ACAA2 (121159678); acetyl-CoA acyltransferase: HADHB (121164737); acetyl-CoA acyltransferase 1: ACAA1 (121145712), 121145749.
5. Tetradecanoyl-CoA <=> trans-Tetradec-2-enoyl-CoA. Tetradecanoyl-CoA + FAD <=> trans-Tetradec-2-enoyl-CoA + FADH2 (R03990, EC 1.3.3.6, 1.3.8.7, 1.3.8.8, 1.3.8.9). Catalysed by acyl-CoA oxidase: ACOX3, ACOX1; acyl-CoA dehydrogenase: ACADM; long-chain-acyl-CoA dehydrogenase: ACADL; very long chain acyl-CoA dehydrogenase: ACADVL.
6. trans-Tetradec-2-enoyl-CoA <=> (S)-3-Hydroxytetradecanoyl-CoA. (S)-3-Hydroxytetradecanoyl-CoA <=> trans-Tetradec-2-enoyl-CoA + H2O (R04740, EC 4.2.1.17). Catalysed by enoyl-CoA hydratase: ECHS1; enoyl-CoA hydratase / 3-hydroxyacyl-CoA dehydrogenase / 3,2-trans-enoyl-CoA isomerase: EHHADH; enoyl-CoA hydratase / long-chain 3-hydroxyacyl-CoA dehydrogenase: HADHA.
7. (S)-3-Hydroxytetradecanoyl-CoA <=> 3-Oxotetradecanoyl-CoA. (S)-3-Hydroxytetradecanoyl-CoA + NAD+ <=> 3-Oxotetradecanoyl-CoA + NADH (R04739, EC 1.1.1.211, 1.1.1.35). Catalysed by 3-hydroxyacyl-CoA dehydrogenase: HADH; enoyl-CoA hydratase / 3-hydroxyacyl-CoA dehydrogenase / 3,2-trans-enoyl-CoA isomerase: EHHADH; enoyl-CoA hydratase / long-chain 3-hydroxyacyl-CoA dehydrogenase: HADHA.
8. 3-Oxotetradecanoyl-CoA <=> Lauroyl-CoA + Acetyl-CoA. Lauroyl-CoA + Acetyl-CoA <=> CoA + 3-Oxotetradecanoyl-CoA (R03858, EC 2.3.1.16). Catalysed by acetyl-CoA acyltransferase 2: ACAA2; acetyl-CoA acyltransferase: HADHB; acetyl-CoA acyltransferase 1: ACAA1, 121145749.
9. Lauroyl-CoA <=> 2-trans-Dodecenoyl-CoA. Lauroyl-CoA + FAD <=> 2-trans-Dodecenoyl-CoA + FADH2 (R03857, EC 1.3.3.6, 1.3.8.7, 1.3.8.8). Catalysed by acyl-CoA oxidase: ACOX3, ACOX1; acyl-CoA dehydrogenase: ACADM; long-chain-acyl-CoA dehydrogenase: ACADL.
10. 2-trans-Dodecenoyl-CoA <=> (S)-3-Hydroxydodecanoyl-CoA. (S)-3-Hydroxydodecanoyl-CoA <=> 2-trans-Dodecenoyl-CoA + H2O (R04170, EC 4.2.1.17). Catalysed by enoyl-CoA hydratase: ECHS1; enoyl-CoA hydratase / 3-hydroxyacyl-CoA dehydrogenase / 3,2-trans-enoyl-CoA isomerase: EHHADH; enoyl-CoA hydratase / long-chain 3-hydroxyacyl-CoA dehydrogenase: HADHA.
11. (S)-3-Hydroxydodecanoyl-CoA <=> 3-Oxododecanoyl-CoA. (S)-3-Hydroxydodecanoyl-CoA + NAD+ <=> 3-Oxododecanoyl-CoA + NADH + H+ (R04741, EC 1.1.1.211, 1.1.1.35). Catalysed by 3-hydroxyacyl-CoA dehydrogenase: HADH; enoyl-CoA hydratase / 3-hydroxyacyl-CoA dehydrogenase / 3,2-trans-enoyl-CoA isomerase: EHHADH; enoyl-CoA hydratase / long-chain 3-hydroxyacyl-CoA dehydrogenase: HADHA.
12. 3-Oxododecanoyl-CoA <=> Decanoyl-CoA + Acetyl-CoA. Decanoyl-CoA + Acetyl-CoA <=> CoA + 3-Oxododecanoyl-CoA (R04742, EC 2.3.1.16). Catalysed by acetyl-CoA acyltransferase 2: ACAA2; acetyl-CoA acyltransferase: HADHB; acetyl-CoA acyltransferase 1: ACAA1, 121145749.
13. Decanoyl-CoA <=> trans-Dec-2-enoyl-CoA. Decanoyl-CoA + FAD <=> trans-Dec-2-enoyl-CoA + FADH2 (R04754, EC 1.3.3.6, 1.3.8.7, 1.3.8.8). Catalysed by acyl-CoA oxidase: ACOX3, ACOX1; acyl-CoA dehydrogenase: ACADM; long-chain-acyl-CoA dehydrogenase: ACADL.
14. trans-Dec-2-enoyl-CoA <=> (S)-Hydroxydecanoyl-CoA. (S)-Hydroxydecanoyl-CoA <=> trans-Dec-2-enoyl-CoA + H2O (R04744, EC 4.2.1.17). Catalysed by enoyl-CoA hydratase: ECHS1; enoyl-CoA hydratase / 3-hydroxyacyl-CoA dehydrogenase / 3,2-trans-enoyl-CoA isomerase: EHHADH; enoyl-CoA hydratase / long-chain 3-hydroxyacyl-CoA dehydrogenase: HADHA.
15. (S)-Hydroxydecanoyl-CoA <=> 3-Oxodecanoyl-CoA. (S)-Hydroxydecanoyl-CoA + NAD+ <=> 3-Oxodecanoyl-CoA + NADH + H+ (R04743, EC 1.1.1.211, 1.1.1.35). Catalysed by 3-hydroxyacyl-CoA dehydrogenase: HADH; enoyl-CoA hydratase / 3-hydroxyacyl-CoA dehydrogenase / 3,2-trans-enoyl-CoA isomerase: EHHADH; enoyl-CoA hydratase / long-chain 3-hydroxyacyl-CoA dehydrogenase: HADHA.
16. 3-Oxodecanoyl-CoA <=> Octanoyl-CoA + Acetyl-CoA. Octanoyl-CoA + Acetyl-CoA <=> CoA + 3-Oxodecanoyl-CoA (R03778, EC 2.3.1.16). Catalysed by acetyl-CoA acyltransferase 2: ACAA2; acetyl-CoA acyltransferase: HADHB; acetyl-CoA acyltransferase 1: ACAA1, 121145749.
17. Octanoyl-CoA <=> trans-Oct-2-enoyl-CoA. Octanoyl-CoA + FAD <=> trans-Oct-2-enoyl-CoA + FADH2 (R03777, EC 1.3.3.6, 1.3.8.7, 1.3.8.8). Catalysed by acyl-CoA oxidase: ACOX3, ACOX1; acyl-CoA dehydrogenase: ACADM; long-chain-acyl-CoA dehydrogenase: ACADL.
18. trans-Oct-2-enoyl-CoA <=> (S)-3-Hydroxyoctanoyl-CoA. (S)-3-Hydroxyoctanoyl-CoA <=> trans-Oct-2-enoyl-CoA + H2O (R04746, EC 4.2.1.17). Catalysed by enoyl-CoA hydratase: ECHS1; enoyl-CoA hydratase / 3-hydroxyacyl-CoA dehydrogenase / 3,2-trans-enoyl-CoA isomerase: EHHADH; enoyl-CoA hydratase / long-chain 3-hydroxyacyl-CoA dehydrogenase: HADHA.
19. (S)-3-Hydroxyoctanoyl-CoA <=> 3-Oxooctanoyl-CoA. (S)-3-Hydroxyoctanoyl-CoA + NAD+ <=> 3-Oxooctanoyl-CoA + NADH + H+ (R04745, EC 1.1.1.211, 1.1.1.35). Catalysed by 3-hydroxyacyl-CoA dehydrogenase: HADH; enoyl-CoA hydratase / 3-hydroxyacyl-CoA dehydrogenase / 3,2-trans-enoyl-CoA isomerase: EHHADH; enoyl-CoA hydratase / long-chain 3-hydroxyacyl-CoA dehydrogenase: HADHA.
20. 3-Oxooctanoyl-CoA <=> Hexanoyl-CoA + Acetyl-CoA. Hexanoyl-CoA + Acetyl-CoA <=> CoA + 3-Oxooctanoyl-CoA (R04747, EC 2.3.1.16). Catalysed by acetyl-CoA acyltransferase 2: ACAA2; acetyl-CoA acyltransferase: HADHB; acetyl-CoA acyltransferase 1: ACAA1, 121145749.
21. Hexanoyl-CoA <=> trans-Hex-2-enoyl-CoA. Hexanoyl-CoA + FAD <=> trans-Hex-2-enoyl-CoA + FADH2 (R04751, EC 1.3.3.6, 1.3.8.1, 1.3.8.5, 1.3.8.7, 1.3.8.8). Catalysed by acyl-CoA oxidase: ACOX3, ACOX1; butyryl-CoA dehydrogenase: ACADS (121172054); acyl-CoA dehydrogenase: ACADM; long-chain-acyl-CoA dehydrogenase: ACADL; short-chain 2-methylacyl-CoA dehydrogenase: ACADSB (121164083).
22. trans-Hex-2-enoyl-CoA <=> (S)-Hydroxyhexanoyl-CoA. (S)-Hydroxyhexanoyl-CoA <=> trans-Hex-2-enoyl-CoA + H2O (R04749, EC 4.2.1.17). Catalysed by enoyl-CoA hydratase: ECHS1; enoyl-CoA hydratase / 3-hydroxyacyl-CoA dehydrogenase / 3,2-trans-enoyl-CoA isomerase: EHHADH; enoyl-CoA hydratase / long-chain 3-hydroxyacyl-CoA dehydrogenase: HADHA.
23. (S)-Hydroxyhexanoyl-CoA <=> 3-Oxohexanoyl-CoA. (S)-Hydroxyhexanoyl-CoA + NAD+ <=> 3-Oxohexanoyl-CoA + NADH + H+ (R04748, EC 1.1.1.211, 1.1.1.35). Catalysed by 3-hydroxyacyl-CoA dehydrogenase: HADH; enoyl-CoA hydratase / 3-hydroxyacyl-CoA dehydrogenase / 3,2-trans-enoyl-CoA isomerase: EHHADH; enoyl-CoA hydratase / long-chain 3-hydroxyacyl-CoA dehydrogenase: HADHA.
24. 3-Oxohexanoyl-CoA <=> Butanoyl-CoA + Acetyl-CoA. Acetyl-CoA + Butanoyl-CoA <=> CoA + 3-Oxohexanoyl-CoA (R01177, EC 2.3.1.16, 2.3.1.9). Catalysed by acetyl-CoA C-acetyltransferase: ACAT2 (121146006), ACAT1 (121154087); acetyl-CoA acyltransferase 2: ACAA2; acetyl-CoA acyltransferase: HADHB; acetyl-CoA acyltransferase 1: ACAA1, 121145749.
25. Butanoyl-CoA <=> Crotonoyl-CoA. Butanoyl-CoA + FAD <=> FADH2 + Crotonoyl-CoA (R01175, EC 1.3.3.6, 1.3.8.1, 1.3.8.7). Catalysed by acyl-CoA oxidase: ACOX3, ACOX1; butyryl-CoA dehydrogenase: ACADS; acyl-CoA dehydrogenase: ACADM; short-chain 2-methylacyl-CoA dehydrogenase: ACADSB.
26. Crotonoyl-CoA <=> (S)-3-Hydroxybutanoyl-CoA. (S)-3-Hydroxybutanoyl-CoA <=> Crotonoyl-CoA + H2O (R03026, EC 4.2.1.17). Catalysed by enoyl-CoA hydratase: ECHS1; enoyl-CoA hydratase / 3-hydroxyacyl-CoA dehydrogenase / 3,2-trans-enoyl-CoA isomerase: EHHADH; enoyl-CoA hydratase / long-chain 3-hydroxyacyl-CoA dehydrogenase: HADHA.
27. (S)-3-Hydroxybutanoyl-CoA <=> Acetoacetyl-CoA. (S)-3-Hydroxybutanoyl-CoA + NAD+ <=> Acetoacetyl-CoA + NADH + H+ (R01975, EC 1.1.1.35). Catalysed by 3-hydroxyacyl-CoA dehydrogenase: HADH; enoyl-CoA hydratase / 3-hydroxyacyl-CoA dehydrogenase / 3,2-trans-enoyl-CoA isomerase: EHHADH.
28. Acetoacetyl-CoA <=> Acetyl-CoA. 2 Acetyl-CoA <=> CoA + Acetoacetyl-CoA (R00238, EC 2.3.1.16, 2.3.1.9). Catalysed by acetyl-CoA C-acetyltransferase: ACAT2, ACAT1; acetyl-CoA acyltransferase 2: ACAA2; acetyl-CoA acyltransferase: HADHB; acetyl-CoA acyltransferase 1: ACAA1, 121145749.

[Reaction sequence 3]
1. Acyl-CoA + Acetyl-CoA => 3-Oxoacyl-CoA. Acyl-CoA + Acetyl-CoA <=> CoA + 3-Oxoacyl-CoA (R00391, EC 2.3.1.16). Catalysed by acetyl-CoA acyltransferase 2: ACAA2; acetyl-CoA acyltransferase: HADHB.
2. 3-Oxoacyl-CoA => (3S)-3-Hydroxyacyl-CoA. (3S)-3-Hydroxyacyl-CoA + NAD+ <=> 3-Oxoacyl-CoA + NADH + H+ (R01778, EC 1.1.1.211, 1.1.1.35). Catalysed by 3-hydroxyacyl-CoA dehydrogenase: HADH; enoyl-CoA hydratase / long-chain 3-hydroxyacyl-CoA dehydrogenase: HADHA.
3. (3S)-3-Hydroxyacyl-CoA => trans-2,3-Dehydroacyl-CoA. (3S)-3-Hydroxyacyl-CoA <=> trans-2,3-Dehydroacyl-CoA + H2O (R02685, EC 4.2.1.17). Catalysed by enoyl-CoA hydratase: ECHS1; enoyl-CoA hydratase / long-chain 3-hydroxyacyl-CoA dehydrogenase: HADHA.
4. trans-2,3-Dehydroacyl-CoA => Acyl-CoA. Acyl-CoA + NADP+ <=> trans-2,3-Dehydroacyl-CoA + NADPH + H+ (R07162, EC 1.3.1.38). Catalysed by mitochondrial enoyl-[acyl-carrier protein] reductase / trans-2-enoyl-CoA reductase: MECR.
5. From the substrate of step 1: Butanoyl-CoA + Acetyl-CoA <=> 3-Oxohexanoyl-CoA. Reaction R01177 (ACAT2, ACAT1, ACAA2, HADHB, ACAA1, 121145749), as in step 24 of reaction sequence 2.
6. 3-Oxohexanoyl-CoA <=> (S)-Hydroxyhexanoyl-CoA. Reaction R04748 (HADH, EHHADH, HADHA), as in step 23 of reaction sequence 2.
7. (S)-Hydroxyhexanoyl-CoA <=> trans-Hex-2-enoyl-CoA. Reaction R04749 (ECHS1, EHHADH, HADHA), as in step 22 of reaction sequence 2.
8. trans-Hex-2-enoyl-CoA <=> Hexanoyl-CoA. trans-Hex-2-enoyl-CoA + NADPH + H+ <=> Hexanoyl-CoA + NADP+ (R06985, EC 1.3.1.38). Catalysed by mitochondrial enoyl-[acyl-carrier protein] reductase / trans-2-enoyl-CoA reductase: MECR.
9. Hexanoyl-CoA + Acetyl-CoA <=> 3-Oxooctanoyl-CoA. Reaction R04747 (ACAA2, HADHB, ACAA1, 121145749), as in step 20 of reaction sequence 2.
10. 3-Oxooctanoyl-CoA <=> (S)-3-Hydroxyoctanoyl-CoA. Reaction R04745 (HADH, EHHADH, HADHA), as in step 19 of reaction sequence 2.
11. (S)-3-Hydroxyoctanoyl-CoA <=> trans-Oct-2-enoyl-CoA. Reaction R04746 (ECHS1, EHHADH, HADHA), as in step 18 of reaction sequence 2.
12. trans-Oct-2-enoyl-CoA <=> Octanoyl-CoA. Octanoyl-CoA + NADP+ <=> trans-Oct-2-enoyl-CoA + NADPH + H+ (R03776, EC 1.3.1.38). Catalysed by mitochondrial enoyl-[acyl-carrier protein] reductase / trans-2-enoyl-CoA reductase: MECR.
13. Octanoyl-CoA + Acetyl-CoA <=> 3-Oxodecanoyl-CoA. Reaction R03778 (ACAA2, HADHB, ACAA1, 121145749), as in step 16 of reaction sequence 2.
14. 3-Oxodecanoyl-CoA <=> (S)-Hydroxydecanoyl-CoA. Reaction R04743 (HADH, EHHADH, HADHA), as in step 15 of reaction sequence 2.
15. (S)-Hydroxydecanoyl-CoA <=> trans-Dec-2-enoyl-CoA. Reaction R04744 (ECHS1, EHHADH, HADHA), as in step 14 of reaction sequence 2.
16. trans-Dec-2-enoyl-CoA <=> Decanoyl-CoA. Decanoyl-CoA + NADP+ <=> trans-Dec-2-enoyl-CoA + NADPH + H+ (R04753, EC 1.3.1.38). Catalysed by mitochondrial enoyl-[acyl-carrier protein] reductase / trans-2-enoyl-CoA reductase: MECR.
17. Decanoyl-CoA + Acetyl-CoA <=> 3-Oxododecanoyl-CoA. Reaction R04742 (ACAA2, HADHB, ACAA1, 121145749), as in step 12 of reaction sequence 2.
18. 3-Oxododecanoyl-CoA <=> (S)-3-Hydroxydodecanoyl-CoA. Reaction R04741 (HADH, EHHADH, HADHA), as in step 11 of reaction sequence 2.
19. (S)-3-Hydroxydodecanoyl-CoA <=> 2-trans-Dodecenoyl-CoA. Reaction R04170 (ECHS1, EHHADH, HADHA), as in step 10 of reaction sequence 2.
20. 2-trans-Dodecenoyl-CoA <=> Lauroyl-CoA. Lauroyl-CoA + NADP+ <=> 2-trans-Dodecenoyl-CoA + NADPH + H+ (R03856, EC 1.3.1.38). Catalysed by mitochondrial enoyl-[acyl-carrier protein] reductase / trans-2-enoyl-CoA reductase: MECR.
21. Lauroyl-CoA + Acetyl-CoA <=> 3-Oxotetradecanoyl-CoA. Reaction R03858 (ACAA2, HADHB, ACAA1, 121145749), as in step 8 of reaction sequence 2.
22. 3-Oxotetradecanoyl-CoA <=> (S)-3-Hydroxytetradecanoyl-CoA. Reaction R04739 (HADH, EHHADH, HADHA), as in step 7 of reaction sequence 2.
23. (S)-3-Hydroxytetradecanoyl-CoA <=> trans-Tetradec-2-enoyl-CoA. Reaction R04740 (ECHS1, EHHADH, HADHA), as in step 6 of reaction sequence 2.
24. trans-Tetradec-2-enoyl-CoA <=> Tetradecanoyl-CoA. Tetradecanoyl-CoA + NADP+ <=> trans-Tetradec-2-enoyl-CoA + NADPH + H+ (R03989, EC 1.3.1.38). Catalysed by mitochondrial enoyl-[acyl-carrier protein] reductase / trans-2-enoyl-CoA reductase: MECR.
25. Tetradecanoyl-CoA + Acetyl-CoA <=> 3-Oxopalmitoyl-CoA. Reaction R03991 (ACAA2, HADHB, ACAA1, 121145749), as in step 4 of reaction sequence 2.
26. 3-Oxopalmitoyl-CoA <=> (S)-3-Hydroxyhexadecanoyl-CoA. Reaction R04737 (HADH, EHHADH, HADHA), as in step 3 of reaction sequence 2.
27. (S)-3-Hydroxyhexadecanoyl-CoA <=> trans-Hexadec-2-enoyl-CoA. Reaction R04738 (ECHS1, EHHADH, HADHA), as in step 2 of reaction sequence 2.
28. trans-Hexadec-2-enoyl-CoA <=> Palmitoyl-CoA. Palmitoyl-CoA + NADP+ <=> trans-Hexadec-2-enoyl-CoA + NADPH + H+ (R01278, EC 1.3.1.38). Catalysed by mitochondrial enoyl-[acyl-carrier protein] reductase / trans-2-enoyl-CoA reductase: MECR.

[Reaction sequence 4 (genes listed for only part of it)]
1. Dolichyl phosphate <=> N-Acetyl-D-glucosaminyldiphosphodolichol. Reaction R05969. No gene is listed for this step.
2. N-Acetyl-D-glucosaminyldiphosphodolichol <=> N,N'-Chitobiosyldiphosphodolichol. UDP-N-acetyl-D-glucosamine + N-Acetyl-D-glucosaminyldiphosphodolichol <=> UDP + N,N'-Chitobiosyldiphosphodolichol (R05970, EC 2.4.1.141). Catalysed by beta-1,4-N-acetylglucosaminyltransferase: ALG13 (121169520); beta-1,4-N-acetylglucosaminyltransferase: ALG14 (121168464).
3. N,N'-Chitobiosyldiphosphodolichol <=> (GlcNAc)2 (Man)1 (PP-Dol)1. GDP-D-mannose + N,N'-Chitobiosyldiphosphodolichol <=> GDP + G00003 (R05972, EC 2.4.1.142). Catalysed by beta-1,4-mannosyltransferase: ALG1 (121151690).
4. (GlcNAc)2 (Man)1 (PP-Dol)1 <=> (GlcNAc)2 (Man)2 (PP-Dol)1. GDP-D-mannose + G00003 <=> GDP + G00004 (R05973, EC 2.4.1.132). Catalysed by alpha-1,3/alpha-1,6-mannosyltransferase: ALG2 (121144687).
5. (GlcNAc)2 (Man)2 (PP-Dol)1 <=> (GlcNAc)2 (Man)3 (PP-Dol)1. GDP-D-mannose + G00004 <=> GDP + G00005 (R06238, EC 2.4.1.257). Catalysed by alpha-1,3/alpha-1,6-mannosyltransferase: ALG2.
6. (GlcNAc)2 (Man)3 (PP-Dol)1 <=> (GlcNAc)2 (Man)4 (PP-Dol)1. G00005 + GDP-D-mannose <=> G10526 + GDP (R06127, EC 2.4.1.131). Catalysed by alpha-1,2-mannosyltransferase: ALG11 (121163724), 121168045.
7. (GlcNAc)2 (Man)4 (PP-Dol)1 <=> (GlcNAc)2 (Man)5 (PP-Dol)1. G10526 + GDP-D-mannose <=> G00006 + GDP (R06128, EC 2.4.1.131). Catalysed by alpha-1,2-mannosyltransferase: ALG11, 121168045.
8. (GlcNAc)2 (Man)5 (PP-Dol)1 <=> (GlcNAc)2 (Man)6 (PP-Dol)1. Dolichyl phosphate D-mannose + G00006 <=> Dolichyl phosphate + G10595 (R06258, EC 2.4.1.258). Catalysed by alpha-1,3-mannosyltransferase: ALG3 (121171242).
9. (GlcNAc)2 (Man)6 (PP-Dol)1 <=> (GlcNAc)2 (Man)7 (PP-Dol)1. Dolichyl phosphate D-mannose + G10595 <=> Dolichyl phosphate + G10596 (R06259, EC 2.4.1.259). Catalysed by alpha-1,2-mannosyltransferase: ALG9 (121154106).
10. (GlcNAc)2 (Man)7 (PP-Dol)1 <=> (GlcNAc)2 (Man)8 (PP-Dol)1. Dolichyl phosphate D-mannose + G10596 <=> Dolichyl phosphate + G10597 (R06260, EC 2.4.1.260). Catalysed by alpha-1,6-mannosyltransferase: ALG12 (121161289).
11. (GlcNAc)2 (Man)8 (PP-Dol)1 <=> (GlcNAc)2 (Man)9 (PP-Dol)1. Dolichyl phosphate D-mannose + G10597 <=> Dolichyl phosphate + G00007 (R06261, EC 2.4.1.261). Catalysed by alpha-1,2-mannosyltransferase: ALG9.
12. From the substrate of step 1: Dolichyl phosphate <=> Dolichyl beta-D-glucosyl phosphate. UDP-glucose + Dolichyl phosphate <=> UDP + Dolichyl beta-D-glucosyl phosphate (R01005, EC 2.4.1.117). Catalysed by dolichyl-phosphate beta-glucosyltransferase: ALG5 (121163743).
13. Dolichyl beta-D-glucosyl phosphate + (GlcNAc)2 (Man)9 (PP-Dol)1 <=> (Glc)1 (GlcNAc)2 (Man)9 (PP-Dol)1. Dolichyl D-glucosyl phosphate + G00007 <=> Dolichyl phosphate + G10598 (R06262, EC 2.4.1.267). Catalysed by alpha-1,3-glucosyltransferase: ALG6 (121155230).
14. (Glc)1 (GlcNAc)2 (Man)9 (PP-Dol)1 <=> (Glc)2 (GlcNAc)2 (Man)9 (PP-Dol)1. Dolichyl D-glucosyl phosphate + G10598 <=> Dolichyl phosphate + G10599 (R06263, EC 2.4.1.265). Catalysed by alpha-1,3-glucosyltransferase: ALG8 (121145369).
15. (Glc)2 (GlcNAc)2 (Man)9 (PP-Dol)1 <=> (Glc)3 (GlcNAc)2 (Man)9 (PP-Dol)1. Dolichyl D-glucosyl phosphate + G10599 <=> Dolichyl phosphate + G00008 (R06264, EC 2.4.1.256). Catalysed by alpha-1,2-glucosyltransferase: ALG10 (121155488).

[Reaction sequence 5]
1. Acetyl-CoA + Oxaloacetate <=> Citrate. Citrate + CoA <=> Acetyl-CoA + H2O + Oxaloacetate (R00351, EC 2.3.3.1). Catalysed by citrate synthase: CS (121158734).
2. Citrate <=> Isocitrate. Citrate <=> cis-Aconitate + H2O (R01325, EC 4.2.1.3). Catalysed by aconitate hydratase: ACO1 (121145085), ACO2 (121160722). Then: Isocitrate <=> cis-Aconitate + H2O (R01900, EC 4.2.1.3). Catalysed by aconitate hydratase: ACO1, ACO2. Alternatively: Citrate <=> Isocitrate (R01324, EC 4.2.1.3). Catalysed by aconitate hydratase: ACO1, ACO2.
3. Isocitrate <=> 2-Oxoglutarate. Isocitrate + NADP+ <=> Oxalosuccinate + NADPH + H+ (R01899, EC 1.1.1.42). Catalysed by isocitrate dehydrogenase: IDH2 (121148885), IDH1 (121159436), 121166305. Then: Oxalosuccinate <=> 2-Oxoglutarate + CO2 (R00268, EC 1.1.1.42). Catalysed by isocitrate dehydrogenase: IDH2, IDH1, 121166305. Alternatively: Isocitrate + NADP+ <=> 2-Oxoglutarate + CO2 + NADPH + H+ (R00267, EC 1.1.1.42). Catalysed by isocitrate dehydrogenase: IDH2, IDH1, 121166305. Alternatively: Isocitrate + NAD+ <=> 2-Oxoglutarate + CO2 + NADH + H+ (R00709, EC 1.1.1.41). Catalysed by isocitrate dehydrogenase (NAD+): IDH3A (121148967), IDH3G (121152499), IDH3B (121157451), 121166713.
4. 2-Oxoglutarate + Enzyme N6-(lipoyl)lysine => [Dihydrolipoyllysine-residue succinyltransferase] S-succinyldihydrolipoyllysine. 2-Oxoglutarate + Thiamin diphosphate <=> 3-Carboxy-1-hydroxypropyl-ThPP + CO2 (R00621, EC 1.2.4.2). Catalysed by 2-oxoglutarate dehydrogenase E1 component: OGDH (121145871), OGDHL (121149763). Then: 3-Carboxy-1-hydroxypropyl-ThPP + Enzyme N6-(lipoyl)lysine <=> [Dihydrolipoyllysine-residue succinyltransferase] S-succinyldihydrolipoyllysine + Thiamin diphosphate (R03316, EC 1.2.4.2). Catalysed by 2-oxoglutarate dehydrogenase E1 component: OGDH, OGDHL. Alternatively: 2-Oxoglutarate + Enzyme N6-(lipoyl)lysine <=> [Dihydrolipoyllysine-residue succinyltransferase] S-succinyldihydrolipoyllysine + CO2 (R01700, EC 1.2.4.2). Catalysed by 2-oxoglutarate dehydrogenase E1 component: OGDH, OGDHL.
5. [Dihydrolipoyllysine-residue succinyltransferase] S-succinyldihydrolipoyllysine => Succinyl-CoA + Enzyme N6-(dihydrolipoyl)lysine. Succinyl-CoA + Enzyme N6-(dihydrolipoyl)lysine <=> CoA + [Dihydrolipoyllysine-residue succinyltransferase] S-succinyldihydrolipoyllysine (R02570, EC 2.3.1.61). Catalysed by 2-oxoglutarate dehydrogenase E2 component (dihydrolipoamide succinyltransferase): DLST (121152965).
6. Enzyme N6-(dihydrolipoyl)lysine <=> Enzyme N6-(lipoyl)lysine. Enzyme N6-(dihydrolipoyl)lysine + NAD+ <=> Enzyme N6-(lipoyl)lysine + NADH + H+ (R07618, EC 1.8.1.4). Catalysed by dihydrolipoyl dehydrogenase: DLD (121170781).
7. Succinyl-CoA <=> Succinate. GTP + Succinate + CoA <=> GDP + Orthophosphate + Succinyl-CoA (R00432, EC 6.2.1.4). Catalysed by succinyl-CoA synthetase alpha subunit: SUCLG1 (121165141); succinyl-CoA synthetase beta subunit: SUCLA2 (121163695), SUCLG2 (121165833). Alternatively: ITP + Succinate + CoA <=> IDP + Orthophosphate + Succinyl-CoA (R00727, EC 6.2.1.4). Catalysed by succinyl-CoA synthetase alpha subunit: SUCLG1; succinyl-CoA synthetase beta subunit: SUCLA2, SUCLG2.
8. Succinate <=> Fumarate. Quinone + Succinate <=> Hydroquinone + Fumarate (R02164, EC 1.3.5.1). Catalysed by succinate dehydrogenase (ubiquinone) flavoprotein subunit: SDHA (121154403); succinate dehydrogenase (ubiquinone) iron-sulfur subunit: SDHB (121161531); succinate dehydrogenase (ubiquinone) cytochrome b560 subunit: SDHC (121171484); succinate dehydrogenase (ubiquinone) membrane anchor subunit: SDHD (121154116).
9. Fumarate <=> (S)-Malate. (S)-Malate <=> Fumarate + H2O (R01082, EC 4.2.1.2). Catalysed by fumarate hydratase, class II: FH (121148010).
10. (S)-Malate <=> Oxaloacetate. (S)-Malate + NAD+ <=> Oxaloacetate + NADH + H+ (R00342, EC 1.1.1.37). Catalysed by malate dehydrogenase: MDH1 (121164933).

[Reaction sequence 6]
1. beta-D-Glucose 6-phosphate <=> D-Glucono-1,5-lactone 6-phosphate. beta-D-Glucose 6-phosphate + NADP+ <=> D-Glucono-1,5-lactone 6-phosphate + NADPH + H+ (R02736, EC 1.1.1.363, 1.1.1.49). Catalysed by glucose-6-phosphate 1-dehydrogenase: G6PD (121152522); hexose-6-phosphate dehydrogenase: H6PD (121161469). Alternatively: beta-D-Glucose 6-phosphate + NAD+ <=> D-Glucono-1,5-lactone 6-phosphate + NADH + H+ (R10907, EC 1.1.1.363). Catalysed by glucose-6-phosphate 1-dehydrogenase: G6PD.

Name of this pathway: Metabolic pathways - Ochotona curzoniae (black-lipped pika)
KEGG pathway ocz01100
Class: Pathway map
